Pathway: Nitrogen cycle - Janthinobacterium lividum
KEGG pathway jlv01310
Organism: Janthinobacterium lividum (Prokaryotes > Bacteria > Betaproteobacteria > Janthinobacterium)
Genes are placed on KEGG's reference pathway by orthology. The organism may not use every step.
Class: Pathway map

## Dissimilatory nitrate reduction, nitrate => ammonia (module M00530, complete in this genome)
1) Nitrate => Nitrite. Nitrite + Acceptor + H2O <=> Nitrate + Reduced acceptor (R00798, EC 1.7.99.-). Catalysed by nitrate reductase / nitrite oxidoreductase, alpha subunit: G3257_14775; nitrate reductase / nitrite oxidoreductase, beta subunit: narH (G3257_14780); assimilatory nitrate reductase catalytic subunit: G3257_20140; nitrate reductase gamma subunit: narI (G3257_14790). Alternatively: Nitrate + Hydroquinone <=> Nitrite + Quinone + H2O (R09497, EC 1.7.5.1). Catalysed by nitrate reductase / nitrite oxidoreductase, alpha subunit: G3257_14775; nitrate reductase / nitrite oxidoreductase, beta subunit: narH; nitrate reductase gamma subunit: narI.
2) Nitrite => Ammonia. Ammonia + 3 NAD+ + 2 H2O <=> Nitrite + 3 NADH + 3 H+ (R00787, EC 1.7.1.15, 1.7.1.4). Catalysed by nitrite reductase (NADH) large subunit: nirB (G3257_20155); nitrite reductase (NADH) small subunit: nirD (G3257_20150); nitrite reductase [NAD(P)H] small subunit: G3257_25110; nitrite reductase [NAD(P)H] large subunit: G3257_20145.

## Denitrification, nitrate => nitrogen (module M00529, partly present)
1) Nitrate => Nitrite. Reaction R00798 (G3257_14775, narH, G3257_20140, narI), as in step 1 of module M00530.
2) Nitrite => Nitric oxide. Nitric oxide + H2O + Ferricytochrome c <=> Nitrite + Ferrocytochrome c + H+ (R00783, EC 1.7.2.1). Catalysed by nitrite reductase (NO-forming): nirK (G3257_25960). Alternatively: Nitric oxide + H2O + Oxidized azurin <=> Nitrite + Reduced azurin + H+ (R00785, EC 1.7.2.1). Catalysed by nitrite reductase (NO-forming): nirK.
3) Nitric oxide => Nitrous oxide. 2 Nitric oxide + 2 Ferrocytochrome c + 2 H+ <=> Nitrous oxide + 2 Ferricytochrome c + H2O (R00294, EC 1.7.2.5). Catalysed by nitric oxide reductase subunit B: G3257_25950.
4) Nitrous oxide => Nitrogen. Reaction R02804. No gene is listed for this step.

## Modules complete in this genome
- Assimilatory nitrate reduction, nitrate => ammonia (M00531)
- Dissimilatory nitrate reduction, nitrate => ammonia (M00530)
